Biosynthesis of secondary metabolites - Algihabitans albus (part 3 of 3)
KEGG pathway aalu01110
Organism: Algihabitans albus (Prokaryotes > Bacteria > Alphaproteobacteria > Algihabitans)
Projected from a reference pathway through KEGG orthologs, so not all of it need apply to this organism.
Only part of this genome's gene assignments is listed here.

[Further reactions]
  N-Acetyl-L-glutamate 5-semialdehyde <=> N-Acetyl-L-glutamate 5-phosphate. N-Acetyl-L-glutamate 5-semialdehyde + Orthophosphate + NADP+ <=> N-Acetyl-L-glutamate 5-phosphate + NADPH + H+ (R03443, EC 1.2.1.38). Catalysed by N-acetyl-gamma-glutamyl-phosphate reductase: argC (ABWI00_08605).
  L-Ornithine <=> Putrescine. L-Ornithine <=> Putrescine + CO2 (R00670, EC 4.1.1.17). Catalysed by ornithine decarboxylase: ABWI00_07285.
  S-Adenosylmethioninamine + Putrescine <=> Spermidine. S-Adenosylmethioninamine + Putrescine <=> 5'-Methylthioadenosine + Spermidine (R01920, EC 2.5.1.16). Catalysed by spermidine synthase: speE (ABWI00_18400).
  sn-Glycerol 3-phosphate <=> Glycerone phosphate. sn-Glycerol 3-phosphate + NAD+ <=> Glycerone phosphate + NADH + H+ (R00842, EC 1.1.1.94). Catalysed by glycerol-3-phosphate dehydrogenase (NAD(P)+): ABWI00_01055.
  sn-Glycerol 3-phosphate <=> Glycerone phosphate. sn-Glycerol 3-phosphate + NADP+ <=> Glycerone phosphate + NADPH + H+ (R00844, EC 1.1.1.94). Catalysed by glycerol-3-phosphate dehydrogenase (NAD(P)+): ABWI00_01055.
  sn-Glycerol 3-phosphate <=> Glycerone phosphate. sn-Glycerol 3-phosphate + FAD <=> Glycerone phosphate + FADH2 (R00848, EC 1.1.5.3). Catalysed by glycerol-3-phosphate dehydrogenase: glpD (ABWI00_20035).
  sn-Glycerol 3-phosphate <=> 1-Acyl-sn-glycerol 3-phosphate. Acyl phosphate + sn-Glycerol 3-phosphate <=> 1-Acyl-sn-glycerol 3-phosphate + Orthophosphate (R12241, EC 2.3.1.275). Catalysed by acyl phosphate:glycerol-3-phosphate acyltransferase: plsY (ABWI00_09915).
  D-Ribulose 5-phosphate <=> D-Xylulose 5-phosphate (R01529, EC 5.1.3.1). Catalysed by ribulose-phosphate 3-epimerase: rpe (ABWI00_19105).
  2-Polyprenyl-6-methoxyphenol <=> 2-Polyprenyl-6-methoxy-1,4-benzoquinone. 2-Polyprenyl-6-methoxyphenol + Oxygen <=> 2-Polyprenyl-6-methoxy-1,4-benzoquinone + H2O (R08773, EC 1.14.13.-). Catalysed by 2-octaprenyl-6-methoxyphenol hydroxylase: ABWI00_18330.
  2-Polyprenyl-6-methoxy-1,4-benzoquinone <=> 2-Polyprenyl-3-methyl-6-methoxy-1,4-benzoquinone. 2-Polyprenyl-6-methoxy-1,4-benzoquinone + S-Adenosyl-L-methionine <=> 2-Polyprenyl-3-methyl-6-methoxy-1,4-benzoquinone + S-Adenosyl-L-homocysteine (R08774). Catalysed by demethylmenaquinone methyltransferase / 2-methoxy-6-polyprenyl-1,4-benzoquinol methylase: ABWI00_17180.
  2-Polyprenyl-3-methyl-6-methoxy-1,4-benzoquinone <=> 2-Polyprenyl-3-methyl-5-hydroxy-6-methoxy-1,4-benzoquinone. 2-Polyprenyl-3-methyl-6-methoxy-1,4-benzoquinone + Reduced acceptor + Oxygen <=> 2-Polyprenyl-3-methyl-5-hydroxy-6-methoxy-1,4-benzoquinone + Acceptor + H2O (R08775, EC 1.14.13.-). Catalysed by 3-demethoxyubiquinol 3-hydroxylase: ABWI00_18495.
  D-Fructose 6-phosphate <=> D-Fructose 1,6-bisphosphate. ATP + D-Fructose 6-phosphate <=> ADP + D-Fructose 1,6-bisphosphate (R00756, EC 2.7.1.11). Catalysed by ATP-dependent phosphofructokinase / diphosphate-dependent phosphofructokinase: ABWI00_12400.
  D-Fructose 1,6-bisphosphate <=> Glycerone phosphate + D-Glyceraldehyde 3-phosphate (R01068, EC 4.1.2.13). Catalysed by fructose-bisphosphate aldolase, class I: ABWI00_11215.
  D-Glyceraldehyde 3-phosphate <=> Glycerone phosphate (R01015, EC 5.3.1.1). Catalysed by triosephosphate isomerase (TIM): tpiA (ABWI00_04810).
  D-Glyceraldehyde 3-phosphate <=> 3-Phospho-D-glyceroyl phosphate. D-Glyceraldehyde 3-phosphate + Orthophosphate + NAD+ <=> 3-Phospho-D-glyceroyl phosphate + NADH + H+ (R01061, EC 1.2.1.12). Catalysed by glyceraldehyde 3-phosphate dehydrogenase (phosphorylating): gap (ABWI00_11190).
  D-Glyceraldehyde 3-phosphate + D-Fructose 6-phosphate <=> D-Erythrose 4-phosphate + D-Xylulose 5-phosphate. D-Fructose 6-phosphate + D-Glyceraldehyde 3-phosphate <=> D-Erythrose 4-phosphate + D-Xylulose 5-phosphate (R01067, EC 2.2.1.1). Catalysed by transketolase: ABWI00_09595, ABWI00_09600, tkt (ABWI00_11185).
  D-Glyceraldehyde 3-phosphate + Sedoheptulose 7-phosphate <=> D-Xylulose 5-phosphate + D-Ribose 5-phosphate. Sedoheptulose 7-phosphate + D-Glyceraldehyde 3-phosphate <=> D-Ribose 5-phosphate + D-Xylulose 5-phosphate (R01641, EC 2.2.1.1). Catalysed by transketolase: ABWI00_09595, ABWI00_09600, tkt.
  D-Ribose 5-phosphate <=> 5-Phospho-alpha-D-ribose 1-diphosphate. ATP + D-Ribose 5-phosphate <=> AMP + 5-Phospho-alpha-D-ribose 1-diphosphate (R01049, EC 2.7.6.1). Catalysed by ribose-phosphate pyrophosphokinase: ABWI00_05990, ABWI00_20305.
  D-Ribose 5-phosphate <=> D-Ribulose 5-phosphate (R01056, EC 5.3.1.6). Catalysed by ribose 5-phosphate isomerase B: rpiB (ABWI00_05060).
  D-Glyceraldehyde 3-phosphate + Sedoheptulose 7-phosphate <=> D-Erythrose 4-phosphate + D-Fructose 6-phosphate. Sedoheptulose 7-phosphate + D-Glyceraldehyde 3-phosphate <=> D-Erythrose 4-phosphate + D-Fructose 6-phosphate (R08575, EC 2.2.1.2). Catalysed by transaldolase: fsa (ABWI00_15270).
  D-Fructose 6-phosphate <=> D-Fructose 1,6-bisphosphate. D-Fructose 1,6-bisphosphate + H2O <=> D-Fructose 6-phosphate + Orthophosphate (R00762, EC 3.1.3.11). Catalysed by fructose-1,6-bisphosphatase II: glpX (ABWI00_04190).
  D-Fructose 6-phosphate <=> D-Fructose 1,6-bisphosphate. Diphosphate + D-Fructose 6-phosphate <=> Orthophosphate + D-Fructose 1,6-bisphosphate (R00764, EC 2.7.1.90). Catalysed by ATP-dependent phosphofructokinase / diphosphate-dependent phosphofructokinase: ABWI00_12400.
  2-Oxoadipate <=> Glutaryl-CoA. 2-Oxoadipate + CoA + NAD+ <=> Glutaryl-CoA + CO2 + NADH + H+ (R01933, EC 1.2.1.-). Catalysed by dihydrolipoyl dehydrogenase: lpdA; 2-oxoglutarate dehydrogenase E2 component (dihydrolipoamide succinyltransferase): odhB.
  Glutaryl-CoA <=> Crotonoyl-CoA. Glutaryl-CoA + Electron-transferring flavoprotein <=> Crotonoyl-CoA + Reduced electron-transferring flavoprotein + CO2 (R02488, EC 1.3.8.6). Catalysed by glutaryl-CoA dehydrogenase: ABWI00_07145.
  Indole <=> L-Tryptophan. L-Serine + Indole <=> L-Tryptophan + H2O (R00674, EC 4.2.1.20). Catalysed by tryptophan synthase alpha chain: trpA; tryptophan synthase beta chain: trpB.
  S-Adenosyl-L-methionine <=> S-Adenosylmethioninamine. S-Adenosyl-L-methionine + H+ <=> S-Adenosylmethioninamine + CO2 (R00178, EC 4.1.1.50). Catalysed by S-adenosylmethionine decarboxylase: speD (ABWI00_18405).
  L-Arginine <=> Urea + L-Ornithine. L-Arginine + H2O <=> L-Ornithine + Urea (R00551, EC 3.5.3.1). Catalysed by arginase: ABWI00_04795.
  L-Arginine <=> L-Citrulline. L-Arginine + H2O <=> L-Citrulline + Ammonia (R00552, EC 3.5.3.6). Catalysed by arginine deiminase: arcA (ABWI00_13855).
  Agmatine <=> N-Carbamoylputrescine. Agmatine + H2O <=> N-Carbamoylputrescine + Ammonia (R01416, EC 3.5.3.12). Catalysed by agmatine deiminase: ABWI00_07705, ABWI00_08340.
  Propanoyl-CoA <=> (S)-Methylmalonyl-CoA. ATP + Propanoyl-CoA + HCO3- <=> ADP + Orthophosphate + (S)-Methylmalonyl-CoA (R01859, EC 6.4.1.3). Catalysed by propionyl-CoA carboxylase alpha subunit: ABWI00_03330; propionyl-CoA carboxylase beta subunit: ABWI00_03850.
  Prephenate <=> 3-(4-Hydroxyphenyl)pyruvate. Prephenate + NAD+ <=> 3-(4-Hydroxyphenyl)pyruvate + CO2 + NADH + H+ (R01728, EC 1.3.1.12). Catalysed by cyclohexadieny/prephenate dehydrogenase: ABWI00_19225.
  Isocitrate <=> Oxalosuccinate. Isocitrate + NADP+ <=> Oxalosuccinate + NADPH + H+ (R01899, EC 1.1.1.42). Catalysed by isocitrate dehydrogenase: ABWI00_02290, ABWI00_17635.
  Oxalosuccinate <=> 2-Oxoglutarate. Oxalosuccinate <=> 2-Oxoglutarate + CO2 (R00268, EC 1.1.1.42). Catalysed by isocitrate dehydrogenase: ABWI00_02290, ABWI00_17635.
  (S)-Malate <=> Fumarate. (S)-Malate <=> Fumarate + H2O (R01082, EC 4.2.1.2). Catalysed by fumarate hydratase, class II: fumC (ABWI00_18690).
  alpha-D-Glucose 6-phosphate <=> beta-D-Glucose 6-phosphate (R02739, EC 5.3.1.9). Catalysed by glucose-6-phosphate isomerase: ABWI00_18140.
  alpha-D-Glucose 6-phosphate <=> beta-D-Fructose 6-phosphate (R02740, EC 5.3.1.9). Catalysed by glucose-6-phosphate isomerase: ABWI00_18140.
  alpha-D-Glucose 6-phosphate <=> D-Fructose 6-phosphate (R13199, EC 5.3.1.9). Catalysed by glucose-6-phosphate isomerase: ABWI00_18140.
  D-Glucose 6-phosphate <=> D-Glucose. ATP + D-Glucose <=> ADP + D-Glucose 6-phosphate (R00299, EC 2.7.1.2). Catalysed by glucokinase: glk (ABWI00_01370).
  D-Glucono-1,5-lactone <=> D-Gluconic acid. D-Glucono-1,5-lactone + H2O <=> D-Gluconic acid (R01519, EC 3.1.1.17). Catalysed by gluconolactonase: ABWI00_07960.
  D-Glucose 6-phosphate <=> D-Fructose 6-phosphate (R00771, EC 5.3.1.9). Catalysed by glucose-6-phosphate isomerase: ABWI00_18140.
  1D-myo-Inositol 3-phosphate <=> myo-Inositol. 1D-myo-Inositol 3-phosphate + H2O <=> myo-Inositol + Orthophosphate (R01187, EC 3.1.3.25). Catalysed by myo-inositol-1(or 4)-monophosphatase: ABWI00_11270.
  myo-Inositol <=> 2,4,6/3,5-Pentahydroxycyclohexanone. myo-Inositol + NAD+ <=> 2,4,6/3,5-Pentahydroxycyclohexanone + NADH + H+ (R01183, EC 1.1.1.18). Catalysed by myo-inositol 2-dehydrogenase / D-chiro-inositol 1-dehydrogenase: ABWI00_02065.
  1-Hydroxy-1,2-dihydrolycopene <=> 3,4-Dihydroanhydrorhodovibrin. 1-Hydroxy-1,2-dihydrolycopene + S-Adenosyl-L-methionine <=> 3,4-Dihydroanhydrorhodovibrin + S-Adenosyl-L-homocysteine (R07527, EC 2.1.1.210). Catalysed by demethylspheroidene O-methyltransferase: ABWI00_15470.
  3,4-Dihydroanhydrorhodovibrin <=> 3',4'-Dihydrorhodovibrin. 3,4-Dihydroanhydrorhodovibrin + H2O <=> 3',4'-Dihydrorhodovibrin (R07528, EC 4.2.1.131). Catalysed by carotenoid 1,2-hydratase: ABWI00_15455.
  3',4'-Dihydrorhodovibrin <=> 3,4,3',4'-Tetrahydrospirilloxanthin. 3',4'-Dihydrorhodovibrin + S-Adenosyl-L-methionine <=> 3,4,3',4'-Tetrahydrospirilloxanthin + S-Adenosyl-L-homocysteine (R07529, EC 2.1.1.210). Catalysed by demethylspheroidene O-methyltransferase: ABWI00_15470.
  L-Homoserine <=> O-Succinyl-L-homoserine. Succinyl-CoA + L-Homoserine <=> CoA + O-Succinyl-L-homoserine (R01777, EC 2.3.1.46). Catalysed by homoserine O-acetyltransferase/O-succinyltransferase: ABWI00_02435, ABWI00_08410, ABWI00_19210.
  O-Succinyl-L-homoserine <=> Succinate + L-Cystathionine. O-Succinyl-L-homoserine + L-Cysteine <=> L-Cystathionine + Succinate (R03260, EC 2.5.1.48). Catalysed by cystathionine gamma-synthase: ABWI00_08390.
  Succinate <=> Succinyl-CoA. ATP + Succinate + CoA <=> ADP + Orthophosphate + Succinyl-CoA (R00405, EC 6.2.1.5). Catalysed by succinyl-CoA synthetase alpha subunit: sucD (ABWI00_19080); succinyl-CoA synthetase beta subunit: sucC (ABWI00_19085).
  Succinate <=> Fumarate. Quinone + Succinate <=> Hydroquinone + Fumarate (R02164, EC 1.3.5.1). Catalysed by succinate dehydrogenase flavoprotein subunit: sdhA (ABWI00_18160); succinate dehydrogenase iron-sulfur subunit: ABWI00_18165; succinate dehydrogenase cytochrome b subunit: sdhC (ABWI00_18150); succinate dehydrogenase membrane anchor subunit: sdhD (ABWI00_18155).
  L-Threonine <=> Glycine. L-Threonine <=> Glycine + Acetaldehyde (R00751, EC 4.1.2.48). Catalysed by threonine aldolase: ABWI00_10990.
  L-Threonine <=> 2-Oxobutanoate. L-Threonine <=> 2-Oxobutanoate + Ammonia (R00996, EC 4.3.1.19). Catalysed by threonine dehydratase: ABWI00_03990, ABWI00_08430, ABWI00_09970.
  Chlorobactene <=> Hydroxychlorobactene. Chlorobactene + H2O <=> Hydroxychlorobactene (R07543, EC 4.2.1.131). Catalysed by carotenoid 1,2-hydratase: ABWI00_15455.
  Penicillin <=> 6-Aminopenicillanate. Penicillin + H2O <=> Carboxylate + 6-Aminopenicillanate (R02170, EC 3.5.1.11). Catalysed by penicillin G amidase: ABWI00_03985.
  Fe-coproporphyrin III <=> Coproporphyrin III. Fe-coproporphyrin III + 2 H+ <=> Coproporphyrin III + Fe2+ (R11329, EC 4.99.1.9). Catalysed by protoporphyrin/coproporphyrin ferrochelatase: hemH.
  Aminofructose 6-phosphate <=> Iminoerythrose 4-phosphate. Aminofructose 6-phosphate + D-Ribose 5-phosphate <=> Iminoerythrose 4-phosphate + Sedoheptulose 7-phosphate (R06590, EC 2.2.1.1). Catalysed by transketolase: ABWI00_09595, ABWI00_09600, tkt.
  AMP <=> ADP. ATP + AMP <=> 2 ADP (R00127, EC 2.7.4.3). Catalysed by adenylate kinase: ABWI00_03775.
  IMP <=> 1-(5'-Phosphoribosyl)-5-formamido-4-imidazolecarboxamide. IMP + H2O <=> 1-(5'-Phosphoribosyl)-5-formamido-4-imidazolecarboxamide (R01127, EC 3.5.4.10). Catalysed by phosphoribosylaminoimidazolecarboxamide formyltransferase / IMP cyclohydrolase: purH (ABWI00_19090).
  IMP <=> Xanthosine 5'-phosphate. IMP + NAD+ + H2O <=> Xanthosine 5'-phosphate + NADH + H+ (R01130, EC 1.1.1.205). Catalysed by IMP dehydrogenase: guaB (ABWI00_01520).
  Xanthosine 5'-phosphate <=> Xanthine. Xanthosine 5'-phosphate + Diphosphate <=> Xanthine + 5-Phospho-alpha-D-ribose 1-diphosphate (R02142, EC 2.4.2.22). Catalysed by xanthine phosphoribosyltransferase: gpt (ABWI00_17610).
  Xanthosine 5'-phosphate <=> Xanthosine. Xanthosine 5'-phosphate + H2O <=> Xanthosine + Orthophosphate (R02719, EC 3.1.3.5). Catalysed by 5'/3'-nucleotidase: surE (ABWI00_06175).
  Sulfate <=> Adenylyl sulfate. ATP + Sulfate <=> Diphosphate + Adenylyl sulfate (R00529, EC 2.7.7.4). Catalysed by sulfate adenylyltransferase subunit 2: cysD (ABWI00_00025).
  L-Asparagine <=> L-Aspartate. ATP + L-Aspartate + L-Glutamine + H2O <=> AMP + Diphosphate + L-Asparagine + L-Glutamate (R00578, EC 6.3.5.4). Catalysed by asparagine synthase (glutamine-hydrolysing): ABWI00_01975, asnB (ABWI00_02045), asnB (ABWI00_02815), asnB (ABWI00_09650).
  N-Acetylornithine <=> L-Ornithine. N-Acetylornithine + H2O <=> Acetate + L-Ornithine (R00669, EC 3.5.1.16). Catalysed by acetylornithine deacetylase: argE (ABWI00_10095), ABWI00_13475.
  Ethanol <=> Acetaldehyde. Ethanol + NAD+ <=> Acetaldehyde + NADH + H+ (R00754, EC 1.1.1.1). Catalysed by alcohol dehydrogenase: ABWI00_05530; S-(hydroxymethyl)glutathione dehydrogenase / alcohol dehydrogenase: ABWI00_08885; alcohol dehydrogenase: ABWI00_02970.
  5-Phosphoribosylamine <=> 5-Phospho-alpha-D-ribose 1-diphosphate. 5-Phosphoribosylamine + Diphosphate + L-Glutamate <=> L-Glutamine + 5-Phospho-alpha-D-ribose 1-diphosphate + H2O (R01072, EC 2.4.2.14). Catalysed by amidophosphoribosyltransferase: purF (ABWI00_01625).
  L-Leucine <=> 4-Methyl-2-oxopentanoate. L-Leucine + H2O + NAD+ <=> 4-Methyl-2-oxopentanoate + Ammonia + NADH + H+ (R01088, EC 1.4.1.9). Catalysed by leucine dehydrogenase: ABWI00_00925.
  L-Leucine <=> 4-Methyl-2-oxopentanoate. L-Leucine + 2-Oxoglutarate <=> 4-Methyl-2-oxopentanoate + L-Glutamate (R01090, EC 2.6.1.42). Catalysed by branched-chain amino acid aminotransferase: ABWI00_17980, ABWI00_20575.
  Butanoyl-CoA <=> Crotonoyl-CoA. Butanoyl-CoA + FAD <=> FADH2 + Crotonoyl-CoA (R01175, EC 1.3.8.1, 1.3.8.7). Catalysed by butyryl-CoA dehydrogenase: ABWI00_08460; acyl-CoA dehydrogenase: ABWI00_00575, ABWI00_05245, ABWI00_09520, ABWI00_12740, ABWI00_12950, ABWI00_12980, ABWI00_14375.
  Phenyllactate <=> Phenylpyruvate. Phenyllactate + NAD+ <=> Phenylpyruvate + NADH + H+ (R01370, EC 1.1.1.237). Catalysed by hydroxycarboxylate dehydrogenase B: ABWI00_10675.
  Phenyllactate <=> Phenylpyruvate. Phenyllactate + NADP+ <=> Phenylpyruvate + NADPH + H+ (R01371, EC 1.1.1.237). Catalysed by hydroxycarboxylate dehydrogenase B: ABWI00_10675.
  beta-D-Glucose <=> beta-D-Glucose 6-phosphate. ATP + beta-D-Glucose <=> ADP + beta-D-Glucose 6-phosphate (R01600, EC 2.7.1.2). Catalysed by glucokinase: glk.
  Apo-[acyl-carrier protein] <=> Acyl-carrier protein. CoA + Apo-[acyl-carrier protein] <=> Adenosine 3',5'-bisphosphate + Acyl-carrier protein (R01625, EC 2.7.8.7). Catalysed by holo-[acyl-carrier protein] synthase: acpS (ABWI00_03300).
  alpha-D-Glucose <=> alpha-D-Glucose 6-phosphate. ATP + alpha-D-Glucose <=> ADP + alpha-D-Glucose 6-phosphate (R01786, EC 2.7.1.2). Catalysed by glucokinase: glk.
  N-Acetylornithine <=> N-Acetyl-L-glutamate 5-semialdehyde. N-Acetylornithine + 2-Oxoglutarate <=> N-Acetyl-L-glutamate 5-semialdehyde + L-Glutamate (R02283, EC 2.6.1.11). Catalysed by acetylornithine/N-succinyldiaminopimelate aminotransferase: ABWI00_13245.
  (R,R)-Butane-2,3-diol <=> (R)-Acetoin. (R,R)-Butane-2,3-diol + NAD+ <=> (R)-Acetoin + NADH + H+ (R02946, EC 1.1.1.4). Catalysed by meso-butanediol dehydrogenase / (S,S)-butanediol dehydrogenase / diacetyl reductase: ABWI00_20975.
  (S)-3-Hydroxybutanoyl-CoA <=> Crotonoyl-CoA. (S)-3-Hydroxybutanoyl-CoA <=> Crotonoyl-CoA + H2O (R03026, EC 4.2.1.150, 4.2.1.17). Catalysed by enoyl-CoA hydratase: ABWI00_17165; short-chain-enoyl-CoA hydratase: ABWI00_14365.
  (S)-2-Methylbutanoyl-CoA <=> 2-Methylbut-2-enoyl-CoA. (S)-2-Methylbutanoyl-CoA + Acceptor <=> 2-Methylbut-2-enoyl-CoA + Reduced acceptor (R03172, EC 1.3.8.1, 1.3.8.7). Catalysed by butyryl-CoA dehydrogenase: ABWI00_08460; acyl-CoA dehydrogenase: ABWI00_00575, ABWI00_05245, ABWI00_09520, ABWI00_12740, ABWI00_12950, ABWI00_12980, ABWI00_14375.
  (R)-3-(4-Hydroxyphenyl)lactate <=> 3-(4-Hydroxyphenyl)pyruvate. (R)-3-(4-Hydroxyphenyl)lactate + NAD+ <=> 3-(4-Hydroxyphenyl)pyruvate + NADH + H+ (R03337, EC 1.1.1.237). Catalysed by hydroxycarboxylate dehydrogenase B: ABWI00_10675.
  (R)-3-(4-Hydroxyphenyl)lactate <=> 3-(4-Hydroxyphenyl)pyruvate. (R)-3-(4-Hydroxyphenyl)lactate + NADP+ <=> 3-(4-Hydroxyphenyl)pyruvate + NADPH + H+ (R03339, EC 1.1.1.237). Catalysed by hydroxycarboxylate dehydrogenase B: ABWI00_10675.
  (S,S)-Butane-2,3-diol <=> (S)-Acetoin. (S,S)-Butane-2,3-diol + NAD+ <=> (S)-Acetoin + NADH + H+ (R03707, EC 1.1.1.76). Catalysed by meso-butanediol dehydrogenase / (S,S)-butanediol dehydrogenase / diacetyl reductase: ABWI00_20975.
  5-Phosphoribosylamine <=> 5'-Phosphoribosylglycinamide. ATP + 5-Phosphoribosylamine + Glycine <=> ADP + Orthophosphate + 5'-Phosphoribosylglycinamide (R04144, EC 6.3.4.13). Catalysed by phosphoribosylamine---glycine ligase: purD (ABWI00_19495).
  5'-Phosphoribosylglycinamide <=> 5'-Phosphoribosyl-N-formylglycinamide. 10-Formyltetrahydrofolate + 5'-Phosphoribosylglycinamide <=> Tetrahydrofolate + 5'-Phosphoribosyl-N-formylglycinamide (R04325, EC 2.1.2.2). Catalysed by phosphoribosylglycinamide formyltransferase 1: purN (ABWI00_07785).
  5'-Phosphoribosyl-N-formylglycinamide <=> 2-(Formamido)-N1-(5'-phosphoribosyl)acetamidine. ATP + 5'-Phosphoribosyl-N-formylglycinamide + L-Glutamine + H2O <=> ADP + Orthophosphate + 2-(Formamido)-N1-(5'-phosphoribosyl)acetamidine + L-Glutamate (R04463, EC 6.3.5.3). Catalysed by phosphoribosylformylglycinamidine synthase subunit PurS: purS (ABWI00_10135); phosphoribosylformylglycinamidine synthase subunit PurQ / glutaminase: purQ; phosphoribosylformylglycinamidine synthase subunit PurL: purL (ABWI00_10145).
  2-(Formamido)-N1-(5'-phosphoribosyl)acetamidine <=> Aminoimidazole ribotide. ATP + 2-(Formamido)-N1-(5'-phosphoribosyl)acetamidine <=> ADP + Orthophosphate + Aminoimidazole ribotide (R04208, EC 6.3.3.1). Catalysed by phosphoribosylformylglycinamidine cyclo-ligase: purM (ABWI00_07780).
  Aminoimidazole ribotide <=> 5-Carboxyamino-1-(5-phospho-D-ribosyl)imidazole. ATP + Aminoimidazole ribotide + HCO3- <=> ADP + Orthophosphate + 5-Carboxyamino-1-(5-phospho-D-ribosyl)imidazole (R07404, EC 6.3.4.18). Catalysed by 5-(carboxyamino)imidazole ribonucleotide synthase: ABWI00_12420.
  5-Carboxyamino-1-(5-phospho-D-ribosyl)imidazole <=> 1-(5-Phospho-D-ribosyl)-5-amino-4-imidazolecarboxylate (R07405, EC 5.4.99.18). Catalysed by 5-(carboxyamino)imidazole ribonucleotide mutase: purE (ABWI00_12415).
  1-(5-Phospho-D-ribosyl)-5-amino-4-imidazolecarboxylate <=> 1-(5'-Phosphoribosyl)-5-amino-4-(N-succinocarboxamide)-imidazole. ATP + 1-(5-Phospho-D-ribosyl)-5-amino-4-imidazolecarboxylate + L-Aspartate <=> ADP + Orthophosphate + 1-(5'-Phosphoribosyl)-5-amino-4-(N-succinocarboxamide)-imidazole (R04591, EC 6.3.2.6). Catalysed by phosphoribosylaminoimidazole-succinocarboxamide synthase: purC (ABWI00_10125).
  1-(5'-Phosphoribosyl)-5-amino-4-(N-succinocarboxamide)-imidazole <=> 1-(5'-Phosphoribosyl)-5-amino-4-imidazolecarboxamide. 1-(5'-Phosphoribosyl)-5-amino-4-(N-succinocarboxamide)-imidazole <=> Fumarate + 1-(5'-Phosphoribosyl)-5-amino-4-imidazolecarboxamide (R04559, EC 4.3.2.2). Catalysed by adenylosuccinate lyase: purB (ABWI00_01810).
  1-(5'-Phosphoribosyl)-5-amino-4-imidazolecarboxamide <=> 1-(5'-Phosphoribosyl)-5-formamido-4-imidazolecarboxamide. 10-Formyltetrahydrofolate + 1-(5'-Phosphoribosyl)-5-amino-4-imidazolecarboxamide <=> Tetrahydrofolate + 1-(5'-Phosphoribosyl)-5-formamido-4-imidazolecarboxamide (R04560, EC 2.1.2.3). Catalysed by phosphoribosylaminoimidazolecarboxamide formyltransferase / IMP cyclohydrolase: purH.
  (2S,3S)-3-Hydroxy-2-methylbutanoyl-CoA <=> 2-Methylbut-2-enoyl-CoA. (2S,3S)-3-Hydroxy-2-methylbutanoyl-CoA <=> 2-Methylbut-2-enoyl-CoA + H2O (R04204, EC 4.2.1.17). Catalysed by enoyl-CoA hydratase: ABWI00_17165.
  2-Octaprenyl-6-methoxy-1,4-benzoquinone <=> 2-Octaprenyl-3-methyl-6-methoxy-1,4-benzoquinone. 2-Octaprenyl-6-methoxy-1,4-benzoquinone + S-Adenosyl-L-methionine <=> 2-Octaprenyl-3-methyl-6-methoxy-1,4-benzoquinone + S-Adenosyl-L-homocysteine (R04990). Catalysed by demethylmenaquinone methyltransferase / 2-methoxy-6-polyprenyl-1,4-benzoquinol methylase: ABWI00_17180.
  2-Octaprenyl-3-methyl-5-hydroxy-6-methoxy-1,4-benzoquinone <=> Ubiquinone-8. 2-Octaprenyl-3-methyl-5-hydroxy-6-methoxy-1,4-benzoquinone + S-Adenosyl-L-methionine <=> Ubiquinone-8 + S-Adenosyl-L-homocysteine (R05614, EC 2.1.1.64). Catalysed by 2-polyprenyl-6-hydroxyphenyl methylase / 3-demethylubiquinone-9 3-methyltransferase: ubiG.
  Protochlorophyllide <=> Divinylprotochlorophyllide. Divinylprotochlorophyllide + 2 H+ <=> Protochlorophyllide (R06271). Catalysed by divinyl protochlorophyllide a 8-vinyl-reductase: bchJ (ABWI00_15635).
  Chlorophyllide <=> Protochlorophyllide. Chlorophyllide + Oxidized ferredoxin + 2 ADP + 2 Orthophosphate <=> Protochlorophyllide + Reduced ferredoxin + 2 ATP + 2 H2O (R06282, EC 1.3.7.7). Catalysed by light-independent protochlorophyllide reductase subunit L: bchL (ABWI00_15580); light-independent protochlorophyllide reductase subunit N: ABWI00_15565; light-independent protochlorophyllide reductase subunit B: bchB (ABWI00_15570).
  Chlorophyllide <=> Chlorophyll a. Chlorophyllide + Phytyl diphosphate <=> Chlorophyll a + Diphosphate (R06284, EC 2.5.1.62). Catalysed by chlorophyll/bacteriochlorophyll a synthase: chlG (ABWI00_15545).
  Chlorophyllide b <=> Chlorophyll b. Chlorophyllide b + Phytyl diphosphate <=> Chlorophyll b + Diphosphate (R09067, EC 2.5.1.62). Catalysed by chlorophyll/bacteriochlorophyll a synthase: chlG.
  Chlorophyllide <=> 3-Vinylbacteriochlorophyllide a. Chlorophyllide + 2 Reduced ferredoxin + ATP + H2O + 2 H+ <=> 3-Vinylbacteriochlorophyllide a + 2 Oxidized ferredoxin + ADP + Orthophosphate (R09053, EC 1.3.7.15). Catalysed by 3,8-divinyl chlorophyllide a/chlorophyllide a reductase subunit X: ABWI00_15480; 3,8-divinyl chlorophyllide a/chlorophyllide a reductase subunit Y: bchY (ABWI00_15485); 3,8-divinyl chlorophyllide a/chlorophyllide a reductase subunit Z: bchZ (ABWI00_15490).
  3-Vinylbacteriochlorophyllide a <=> 3-Hydroxyethylbacteriochlorophyllide a. 3-Vinylbacteriochlorophyllide a + H2O <=> 3-Hydroxyethylbacteriochlorophyllide a (R09054, EC 4.2.1.165). Catalysed by 3-vinyl bacteriochlorophyllide hydratase: bchF (ABWI00_15560).
  3-Hydroxyethylbacteriochlorophyllide a <=> Bacteriochlorophyllide a. 3-Hydroxyethylbacteriochlorophyllide a + NAD+ <=> Bacteriochlorophyllide a + NADH + H+ (R09055, EC 1.1.1.396). Catalysed by bacteriochlorophyllide a dehydrogenase: bchC (ABWI00_15475).
  Bacteriochlorophyllide a <=> Geranylgeranyl bacteriochlorophyllide a. Geranylgeranyl diphosphate + Bacteriochlorophyllide a <=> Geranylgeranyl bacteriochlorophyllide a + Diphosphate (R11514, EC 2.5.1.133). Catalysed by chlorophyll/bacteriochlorophyll a synthase: chlG.
  Chlorophyllide <=> 3-Hydroxyethylchlorophyllide a. Chlorophyllide + H2O <=> 3-Hydroxyethylchlorophyllide a (R09059, EC 4.2.1.165). Catalysed by 3-vinyl bacteriochlorophyllide hydratase: bchF.
  3-Hydroxyethylchlorophyllide a <=> 3-Hydroxyethylbacteriochlorophyllide a. 3-Hydroxyethylchlorophyllide a + 2 Reduced ferredoxin + ATP + H2O + 2 H+ <=> 3-Hydroxyethylbacteriochlorophyllide a + 2 Oxidized ferredoxin + ADP + Orthophosphate (R09060, EC 1.3.7.15). Catalysed by 3,8-divinyl chlorophyllide a/chlorophyllide a reductase subunit X: ABWI00_15480; 3,8-divinyl chlorophyllide a/chlorophyllide a reductase subunit Y: bchY; 3,8-divinyl chlorophyllide a/chlorophyllide a reductase subunit Z: bchZ.
  Diplopterol <=> Squalene. Squalene + H2O <=> Diplopterol (R07323, EC 4.2.1.129). Catalysed by squalene-hopene/tetraprenyl-beta-curcumene cyclase: shc (ABWI00_08800).
  Ethanol <=> Acetaldehyde. Ethanol + 2 Ferricytochrome cL <=> Acetaldehyde + 2 Ferrocytochrome cL + 2 H+ (R09127, EC 1.1.2.7). Catalysed by methanol dehydrogenase (cytochrome c) subunit 1: ABWI00_00480; methanol dehydrogenase (cytochrome c) subunit 2: ABWI00_00495.
  meso-2,3-Butanediol <=> (R)-Acetoin. meso-2,3-Butanediol + NAD+ <=> (R)-Acetoin + NADH + H+ (R10505, EC 1.1.1.-). Catalysed by meso-butanediol dehydrogenase / (S,S)-butanediol dehydrogenase / diacetyl reductase: ABWI00_20975.
  Bacteriochlorophyll a <=> Geranylgeranyl bacteriochlorophyllide a. Bacteriochlorophyll a + 3 NADP+ <=> Geranylgeranyl bacteriochlorophyllide a + 3 NADPH + 3 H+ (R11226, EC 1.3.1.111). Catalysed by geranylgeranyl diphosphate/geranylgeranyl-bacteriochlorophyllide a reductase: ABWI00_15535.
  UDP-glucose <=> D-Glucose 1-phosphate. UTP + D-Glucose 1-phosphate <=> Diphosphate + UDP-glucose (R00289, EC 2.7.7.9). Catalysed by UTP--glucose-1-phosphate uridylyltransferase: galU (ABWI00_01265).
  D-Fructose <=> D-Fructose 6-phosphate. ATP + D-Fructose <=> ADP + D-Fructose 6-phosphate (R00760, EC 2.7.1.4). Catalysed by fructokinase: ABWI00_01595.
  UDP-glucose <=> alpha,alpha'-Trehalose 6-phosphate. UDP-glucose + alpha-D-Glucose 6-phosphate <=> UDP + alpha,alpha'-Trehalose 6-phosphate (R02737, EC 2.4.1.15). Catalysed by trehalose 6-phosphate synthase: otsA (ABWI00_01365).
  (S)-3-Methyl-2-oxopentanoic acid + Enzyme N6-(lipoyl)lysine <=> [Dihydrolipoyllysine-residue (2-methylpropanoyl)transferase] S-(2-methylbutanoyl)dihydrolipoyllysine + CO2 (R04225, EC 1.2.4.4). Catalysed by 2-oxoisovalerate dehydrogenase E1 component: ABWI00_05820.
  Prephytoene diphosphate <=> all-trans-Phytoene + Diphosphate (R07270, EC 2.5.1.32). Catalysed by 15-cis-phytoene synthase: ABWI00_05045, ABWI00_15445.
  Enzyme N6-(dihydrolipoyl)lysine + NAD+ <=> Enzyme N6-(lipoyl)lysine + NADH + H+ (R07618, EC 1.8.1.4). Catalysed by dihydrolipoyl dehydrogenase: lpdA.

[Other genes on the map]
  ppdK (ABWI00_12645): pyruvate, phosphate dikinase [K01006; EC 2.7.9.1]
  plsX (ABWI00_05140): (GenBank) phosphate acyltransferase PlsX [K03621; EC 2.3.1.274]
  aguB (ABWI00_03540): (GenBank) N-carbamoylputrescine amidase [K12251; EC 3.5.1.53]

[Modules complete in this genome]
  Valine/isoleucine biosynthesis, pyruvate => valine / 2-oxobutanoate => isoleucine (M00019)
  Cysteine biosynthesis, serine => cysteine (M00021)
  Shikimate pathway, phosphoenolpyruvate + erythrose-4P => chorismate (M00022)
  Tryptophan biosynthesis, chorismate => tryptophan (M00023)
  Histidine biosynthesis, PRPP => histidine (M00026)
  Threonine biosynthesis, aspartate => homoserine => threonine (M00018)
  Lycopene biosynthesis, geranylgeranyl-PP => lycopene (M00097)
  Leucine biosynthesis, 2-oxoisovalerate => 2-oxoisocaproate (M00432)
  dTDP-L-Rha biosynthesis, Glc-1P => dTDP-L-Rha (M00793)
  Spirilloxanthin biosynthesis, bacteria, lycopene => spirilloxanthin (M01039)
